Vitamin B12 metabolism in Bacteroides vulgatus ATCC 8482
Subsystem of AGORA2 Bacteroides vulgatus ATCC 8482, a genome-scale metabolic model of Bacteroides vulgatus ATCC 8482, version 2.01. It holds 27 reactions and 21 genes.

1. Cobinamide adenyltransferase (CBIAT), EC 2.5.1.17
   ATP + Cobinamide + H+ <-> Adenosyl cobinamide + triphosphate(5-)  (cytosol)
   Genes: 435590.12.peg.1577 or 435590.12.peg.3321

2. Adenosyl cobinamide kinase (ADOCBIK), EC 2.7.1.156
   Adenosyl cobinamide + ATP -> Adenosyl cobinamide phosphate + ADP + H+  (cytosol)
   Genes: 435590.12.peg.3359

3. Adenosyl cobinamide phosphate guanyltransferase (ACBIPGT), EC 2.7.1.156
   Adenosyl cobinamide phosphate + GTP + H+ -> Adenosine-GDP-cobinamide + Diphosphate  (cytosol)
   Genes: 435590.9.3248_35.peg

4. Adenosylcobalamin 5-phosphate synthase (ADOCBLS), EC 3.1.3.73
   Adenosine-GDP-cobinamide + N1-(alpha-D-ribosyl)-5,6-dimethylbenzimidazole -> Adenosylcobalamin + GMP + H+  (cytosol)
   Genes: 435590.9.3246_37.peg

5. cob(I)alamin adenosyltransferase (CBLAT), EC 2.5.1.17
   ATP + Cob(I)alamin + H+ <-> Adenosylcobalamin + triphosphate(5-)  (cytosol)
   Genes: 435590.12.peg.1577 or 435590.12.peg.3321

6. Adenosyl cobinamide kinase (GTP) (ADOCBIK2), EC 2.7.1.156
   Adenosyl cobinamide + GTP -> Adenosyl cobinamide phosphate + GDP + H+  (cytosol)
   Genes: 435590.12.peg.3359

7. precorrin-3B C17-methyltransferase (CPC3MT), EC 2.1.1.131
   S-Adenosyl-L-methionine + cobalt-precorrin 3 -> S-Adenosyl-L-homocysteine + cobalt-precorrin 4  (cytosol)
   Genes: 435590.9.3179_9.peg or 435590.9.3181_9_24.peg

8. precorrin-5 C1-methyltransferase (CPC5MT), EC 2.1.1.-
   S-Adenosyl-L-methionine + cobalt-precorrin 5 + H2O -> Acetaldehyde + S-Adenosyl-L-homocysteine + cobalt-precorrin 6 + H+  (cytosol)
   Genes: 435590.12.peg.3283

9. precorrin-6A reductase (CPC6R), EC 1.3.1.54
   cobalt-precorrin 6 + H+ + NADPH -> cobalt-dihydro-precorrin 6 + NADP+  (cytosol)
   Genes: 435590.9.3178_15_13.peg

10. precorrin-6Y C5,15-methyltransferase (decarboxylating) (CPC6MT), EC 2.1.1.132
   2 S-Adenosyl-L-methionine + cobalt-dihydro-precorrin 6 -> 2 S-Adenosyl-L-homocysteine + CO2 + cobalt-precorrin 8 + H+  (cytosol)
   Genes: 435590.9.3180_21_17.peg

11. precorrin-8X methylmutase (CPC8MM), EC 5.4.1.2
   cobalt-precorrin 8 <-> Cobyrinate  (cytosol)
   Genes: 435590.9.3181_9_24.peg

12. Cob(II)yrinate a,c-diamide synthase (glutamine-hydrolysing) (CYRDAS), EC 6.3.1.-
   2 ATP + Cobyrinate + 2 L-glutamine + H2O -> 2 ADP + Cob(II)yrinate a,c diamide + 2 L-glutamate + H+ + Diphosphate  (cytosol)
   Genes: 435590.9.3213_27.peg

13. cob(II)yrinic acid a,c-diamide reductase (CYRDAR), EC 1.16.8.1
   2 Cob(II)yrinate a,c diamide + NADH -> 2 Cob(I)yrinate a,c diamide + H+ + NAD+  (cytosol)
   Genes: 435590.12.peg.2913

14. cob(I)yrinic acid a,c-diamide adenosyltransferase (CYRDAAT), EC 2.5.1.17
   ATP + Cob(I)yrinate a,c diamide + H+ -> Adenosyl cobyrinate diamide + triphosphate(5-)  (cytosol)
   Genes: 435590.9.1530_31.peg or 435590.9.3214_31.peg

15. Precorrin-5 C1-methyltransferase, step 2 (CPC5MT2)
   S-Adenosyl-L-methionine + Cobalt-precorrin-5b -> S-Adenosyl-L-homocysteine + cobalt-precorrin 6  (cytosol)
   Genes: 435590.9.3178_15_13.peg

16. precorrin-3B C17-methyltransferase (PC17M), EC 2.1.1.131
   S-Adenosyl-L-methionine + Precorrin 3B -> S-Adenosyl-L-homocysteine + 3 H+ + Precorrin 4  (cytosol)
   Genes: 435590.9.3179_9.peg or 435590.9.3181_9_24.peg

17. precorrin-4 C11-methyltransferase (PC11M), EC 2.1.1.133
   S-Adenosyl-L-methionine + Precorrin 4 -> S-Adenosyl-L-homocysteine + H+ + Precorrin 5  (cytosol)
   Genes: 435590.9.3179_9.peg

18. precorrin-2 C20-methyltransferase (PC20M), EC 2.1.1.130
   S-Adenosyl-L-methionine + dihydrosirohydrochlorin -> S-Adenosyl-L-homocysteine + H+ + Precorrin 3 A  (cytosol)
   Genes: 435590.9.3174.peg

19. precorrin-6A reductase (PC6AR), EC 1.3.1.54
   H+ + NADPH + Precorrin 6A -> NADP+ + Precorrin 6B  (cytosol)
   Genes: 435590.9.3178_15_13.peg

20. precorrin-6Y C5,15-methyltransferase (decarboxylating) (PC6YM), EC 2.1.1.132
   2 S-Adenosyl-L-methionine + Precorrin 6B -> 2 S-Adenosyl-L-homocysteine + CO2 + 2 H+ + Precorrin 8  (cytosol)
   Genes: 435590.9.3180_21_17.peg

21. precorrin-8X methylmutase (PC8XM), EC 5.4.1.2
   H+ + Precorrin 8 -> Hydrogenobyrinate  (cytosol)
   Genes: 435590.9.3181_9_24.peg

22. Hydrogenobyrinate  <=> Hydrogenobyrinate a,c diamide (R05224), EC 6.3.5.9, 6.3.5.11
   2 ATP + 2 L-glutamine + H2O + Hydrogenobyrinate -> 2 ADP + 2 L-glutamate + H+ + Hydrogenobyrinate a,c diamide + Diphosphate  (cytosol)
   Genes: 435590.9.3213_27.peg

23. alpha-ribazole 5-phosphate phosphatase (RZ5PP), EC 3.1.3.-
   N1-(5-Phospho-alpha-D-ribosyl)-5,6-dimethylbenzimidazole + H2O -> phosphate + N1-(alpha-D-ribosyl)-5,6-dimethylbenzimidazole  (cytosol)
   Genes: 435590.12.peg.1999 or 435590.12.peg.3356

24. sirohydrochlorin cobaltochelatase (SHCHCC), EC 4.99.1.3
   Co2+ + dihydrosirohydrochlorin -> cobalt-precorrin 2 + 3 H+  (cytosol)
   Genes: 435590.12.peg.2909

25. sirohydrochlorin cobaltochelatase, irreversible (SHCHCC2), EC 4.99.1.3
   Co2+ + sirohydrochlorin -> cobalt-precorrin 2 + H+  (cytosol)
   Genes: 435590.9.3209_4.peg

26. threonine-phosphate decarboxylase (THRPD), EC 4.1.1.81
   H+ + L-Threonine O-3-phosphate -> D-1-Aminopropan-2-ol O-phosphate + CO2  (cytosol)
   Genes: 435590.9.3216.peg

27. adenosylcobinamide-phosphate synthase (ADCPS2), EC 6.3.1.10
   adenosyl-cobyric acid + D-1-Aminopropan-2-ol O-phosphate + ATP -> Adenosyl cobinamide phosphate + ADP + H+ + phosphate  (cytosol)
   Genes: 435590.9.3217_33.peg

Genes: 435590.9.3248_35.peg, 435590.9.3217_33.peg, 435590.12.peg.3359, 435590.9.3246_37.peg, 435590.12.peg.1577, 435590.12.peg.3321, 435590.9.3179_9.peg, 435590.9.3181_9_24.peg, 435590.12.peg.3283, 435590.9.3178_15_13.peg, 435590.9.3180_21_17.peg, 435590.9.1530_31.peg, 435590.9.3214_31.peg, 435590.12.peg.2913, 435590.9.3213_27.peg, 435590.9.3174.peg, 435590.12.peg.1999, 435590.12.peg.3356, 435590.12.peg.2909, 435590.9.3209_4.peg, 435590.9.3216.peg